AGORA2 Clostridiaceae nov ERR2221328: Aminosugar metabolism
Organism: Clostridiaceae nov ERR2221328
13 reactions and 17 genes.

- N-acetylneuraminate -> N-acetyl-D-mannosamine + Pyruvate in the cytosol. N-Acetylneuraminate lyase (EC 4.1.3.3), encoded by ERR2221328.contigs.RAST.CDS.943. Rhea 23299; KEGG R01811; MetaNetX MNXR95296.
- N-acetyl-D-mannosamine + ATP -> N-acetyl-D-mannosamine 6-phosphate(2-) + ADP + H+ in the cytosol. N-Acetyl-D-Mannosamine Kinase (EC 2.7.1.60), encoded by ERR2221328.contigs.RAST.CDS.2808 or ERR2221328.contigs.RAST.CDS.946. Rhea 25256; KEGG R02705; MetaNetX MNXR95805.
- N-acetyl-D-mannosamine 6-phosphate(2-) <-> N-acetyl-D-glucosamine 6-phosphate(2-) in the cytosol. N-acetylmannosamine 6-phosphate epimerase (EC 5.1.3.9), encoded by ERR2221328.contigs.RAST.CDS.942. MetaNetX MNXR81674.
- N-acetyl-D-glucosamine 6-phosphate(2-) + H2O -> Acetate + D-Glucosamine 6-phosphate in the cytosol. N-Acetylglucosamine-6-Phosphate Deacetylase (EC 3.5.1.25), encoded by ERR2221328.contigs.RAST.CDS.2906. Rhea 22939; KEGG R02059; MetaNetX MNXR95528.
- D-Glucosamine 6-phosphate + H2O -> D-Fructose 6-phosphate + Ammonium in the cytosol. Glucosamine-6-Phosphate Deaminase (EC 3.5.99.6), encoded by ERR2221328.contigs.RAST.CDS.365. Rhea 12175; KEGG R00765; MetaNetX MNXR99905.
- D-Fructose 6-phosphate + L-glutamine -> D-Glucosamine 6-phosphate + L-glutamate in the cytosol. Glutamine-Fructose-6-Phosphate Transaminase (EC 2.6.1.16), encoded by ERR2221328.contigs.RAST.CDS.458. MetaNetX MNXR100107.
- H2O + UDP-N-acetyl-alpha-D-glucosamine(2-) <-> N-acetyl-D-mannosamine + H+ + UDP in the cytosol. UDP-N-acetyl-D-glucosamine 2-epimerase (Hydrolysis) (EC 3.2.1.183, 5.1.3.14, 5.1.3.7), encoded by ERR2221328.contigs.RAST.CDS.2926. KEGG R00414; MetaNetX MNXR105025.
- N,N-diacetylchitobiose + H2O <-> 2 N-acetyl-D-glucosamine in the cytosol. Hexosaminidase (EC 3.2.1.52), encoded by ERR2221328.contigs.RAST.CDS.1789 or ERR2221328.contigs.RAST.CDS.275 or ERR2221328.contigs.RAST.CDS.912. MetaNetX MNXR5635.
- N-Acetyl-D-glucosamine 1-phosphate + H+ + UTP -> Diphosphate + UDP-N-acetyl-alpha-D-glucosamine(2-) in the cytosol. UDP-N-Acetylglucosamine Diphosphorylase (EC 2.7.7.23), encoded by ERR2221328.contigs.RAST.CDS.1088 and ERR2221328.contigs.RAST.CDS.1088. MetaNetX MNXR105033.
- UDP-N-acetyl-alpha-D-glucosamine(2-) <-> UDP-N-acetyl-D-mannosamine in the cytosol. UDP-N-acetylglucosamine 2-epimerase (EC 5.1.3.14), encoded by ERR2221328.contigs.RAST.CDS.2926. MetaNetX MNXR55976.
- UDP-N-acetyl-D-mannosamine + Undecaprenyl diphospho N-acetyl-glucosamine <-> N-Acetyl-beta-D-mannosaminyl-1,4-N-acetyl-D- glucosaminyldiphosphoundecaprenol + H+ + UDP in the cytosol. beta-1,4-N-acetylmannosaminyltransferase (EC 2.4.1.187), encoded by ERR2221328.contigs.RAST.CDS.2603. MetaNetX MNXR71097.
- UDP-N-acetyl-alpha-D-glucosamine(2-) <-> UDP-N-acetyl-D-galactosamine(2-) in the cytosol. UDP-N-Acetylglucosamine 4-Epimerase (EC 5.1.3.7), encoded by ERR2221328.contigs.RAST.CDS.1358 or ERR2221328.contigs.RAST.CDS.1178. MetaNetX MNXR55978.
- Phosphoenolpyruvate + UDP-N-acetyl-alpha-D-glucosamine(2-) <-> phosphate + UDP-N-acetyl-3-O-(1-carboxyvinyl)-D-glucosamine in the cytosol. UDP-N-acetylglucosamine 1-carboxyvinyltransferase (EC 2.5.1.7), encoded by ERR2221328.contigs.RAST.CDS.2914 or ERR2221328.contigs.RAST.CDS.970. MetaNetX MNXR55980.

Genes: ERR2221328.contigs.RAST.CDS.943, ERR2221328.contigs.RAST.CDS.2906, ERR2221328.contigs.RAST.CDS.1789, ERR2221328.contigs.RAST.CDS.275, ERR2221328.contigs.RAST.CDS.912, ERR2221328.contigs.RAST.CDS.942, ERR2221328.contigs.RAST.CDS.2808, ERR2221328.contigs.RAST.CDS.946, ERR2221328.contigs.RAST.CDS.365, ERR2221328.contigs.RAST.CDS.458, ERR2221328.contigs.RAST.CDS.2603, ERR2221328.contigs.RAST.CDS.2926, ERR2221328.contigs.RAST.CDS.1358, ERR2221328.contigs.RAST.CDS.1178, ERR2221328.contigs.RAST.CDS.2914, ERR2221328.contigs.RAST.CDS.970, ERR2221328.contigs.RAST.CDS.1088